Pathway: Citrate cycle (TCA cycle) - Streptococcus agalactiae ILRI005
KEGG pathway sagi00020
Organism: Streptococcus agalactiae ILRI005 (Prokaryotes > Bacteria > Bacilli > Streptococcus)
Projected from a reference pathway through KEGG orthologs, so not all of it need apply to this organism.
Class: Metabolism > Carbohydrate metabolism

The citrate cycle (TCA cycle, Krebs cycle) is an important aerobic pathway for the final steps of the oxidation of carbohydrates and fatty acids. The cycle starts with acetyl-CoA, the activated form of acetate, derived from glycolysis and pyruvate oxidation for carbohydrates and from beta oxidation of fatty acids. The two-carbon acetyl group in acetyl-CoA is transferred to the four-carbon compound of oxaloacetate to form the six-carbon compound of citrate. In a series of reactions two carbons in citrate are oxidized to CO2 and the reaction pathway supplies NADH for use in the oxidative phosphorylation and other metabolic processes. The pathway also supplies important precursor metabolites including 2-oxoglutarate. At the end of the cycle the remaining four-carbon part is transformed back to oxaloacetate. According to the genome sequence data, many organisms seem to lack genes for the full cycle, but contain genes for specific segments.

Pyruvate oxidation, pyruvate => acetyl-CoA (module M00307, complete in this genome):
1) Pyruvate + Thiamin diphosphate => 2-(alpha-Hydroxyethyl)thiamine diphosphate. Pyruvate + Thiamin diphosphate <=> 2-(alpha-Hydroxyethyl)thiamine diphosphate + CO2 (R00014, EC 1.2.4.1). Catalysed by pyruvate dehydrogenase E1 component subunit alpha: MSA_10260; pyruvate dehydrogenase E1 component subunit beta: MSA_10270.
2) 2-(alpha-Hydroxyethyl)thiamine diphosphate + Enzyme N6-(lipoyl)lysine <=> [Dihydrolipoyllysine-residue acetyltransferase] S-acetyldihydrolipoyllysine + Thiamin diphosphate (R03270, EC 1.2.4.1). Catalysed by pyruvate dehydrogenase E1 component subunit alpha: MSA_10260; pyruvate dehydrogenase E1 component subunit beta: MSA_10270.
3) [Dihydrolipoyllysine-residue acetyltransferase] S-acetyldihydrolipoyllysine <=> Acetyl-CoA + Enzyme N6-(dihydrolipoyl)lysine. Acetyl-CoA + Enzyme N6-(dihydrolipoyl)lysine <=> CoA + [Dihydrolipoyllysine-residue acetyltransferase] S-acetyldihydrolipoyllysine (R02569, EC 2.3.1.12). Catalysed by pyruvate dehydrogenase E2 component (dihydrolipoyllysine-residue acetyltransferase): MSA_10280.
- Alternative to steps 1-3: Pyruvate => Acetyl-CoA. Pyruvate + CoA + NAD+ <=> Acetyl-CoA + CO2 + NADH + H+ (R00209, EC 1.2.1.104). Catalysed by pyruvate dehydrogenase E1 component subunit alpha: MSA_10260; pyruvate dehydrogenase E1 component subunit beta: MSA_10270; dihydrolipoyl dehydrogenase: MSA_10290; pyruvate dehydrogenase E2 component (dihydrolipoyllysine-residue acetyltransferase): MSA_10280.
4) Enzyme N6-(dihydrolipoyl)lysine <=> Enzyme N6-(lipoyl)lysine. Enzyme N6-(dihydrolipoyl)lysine + NAD+ <=> Enzyme N6-(lipoyl)lysine + NADH + H+ (R07618, EC 1.8.1.4). Catalysed by dihydrolipoyl dehydrogenase: MSA_10290.

Modules complete in this genome:
- Pyruvate oxidation, pyruvate => acetyl-CoA (M00307)
